De Novo Triacylglycerol Biosynthesis TG(21:0/a-13:0/i-12:0) (SMP0102300, PW103340)

Organism: Mus musculus
Category: Metabolic

Reactions and transport
1. NADH + Dihydroxyacetone phosphate + Hydrogen Ion => NAD + Glycerol 3-phosphate; enzyme: Glycerol-3-phosphate dehydrogenase [NAD(+)], cytoplasmic (Gpd1)
2. Heneicosanoyl-CoA + Glycerol 3-phosphate => Coenzyme A + LPA(21:0/0:0); enzyme: Glycerol-3-phosphate acyltransferase 1, mitochondrial (Gpam)
3. Transport: LPA(21:0/0:0) [Mitochondrial Outer Membrane] => LPA(21:0/0:0) [Endoplasmic Reticulum Membrane]
4. Anteisotridecanoyl-CoA + LPA(21:0/0:0) => Coenzyme A + PA(21:0/a-13:0); enzyme: 1-acyl-sn-glycerol-3-phosphate acyltransferase beta (Agpat2)
5. Water + PA(21:0/a-13:0) => DG(21:0/a-13:0/0:0) + Phosphate; enzyme: Phosphatidate phosphatase LPIN1 (Lpin1)
6. DG(21:0/a-13:0/0:0) + Isododecanoyl-CoA => Coenzyme A + TG(21:0/a-13:0/i-12:0); enzyme: Diacylglycerol O-acyltransferase 1 (Dgat1)

Linked pathways
Glycolysis via Dihydroxyacetone phosphate

Proteins
Diacylglycerol O-acyltransferase 1 (Dgat1, Q9Z2A7); Glycerol-3-phosphate acyltransferase 1, mitochondrial (Gpam, Q61586); Phosphatidate phosphatase LPIN1 (Lpin1, Q91ZP3); 1-acyl-sn-glycerol-3-phosphate acyltransferase beta (Agpat2, Q8K3K7); Glycerol-3-phosphate dehydrogenase [NAD(+)], cytoplasmic (Gpd1, P13707)

Metabolites
Anteisotridecanoyl-CoA; Coenzyme A; DG(21:0/a-13:0/0:0); Dihydroxyacetone phosphate; Glycerol 3-phosphate; Heneicosanoyl-CoA; Hydrogen Ion; Isododecanoyl-CoA; LPA(21:0/0:0); NAD; NADH; PA(21:0/a-13:0); Phosphate; TG(21:0/a-13:0/i-12:0); Water

Summary
A triglyceride (TG, triacylglycerol, TAG, or triacylglyceride) is an ester derived from glycerol and three fatty acids. Triglycerides are the main constituents of body fat in humans and other animals, as well as vegetable fat. They are also present in the blood to enable the bidirectional transference of adipose fat and blood glucose from the liver, and are a major component of human skin oils (Wikipedia). De novo biosynthesis of triglycerides is also known as the phosphatidic acid pathway, and it is mainly associated with the liver and adipose tissue. All membrane-localized enzymes are coloured dark green in the image. First, dihydroxyacetone phosphate (or glycerone phosphate) from glycolysis is used by the cytosolic enzyme glycerol-3-phosphate dehydrogenase [NAD(+)] to synthesize sn-glycerol 3-phosphate. Second, the mitochondrial outer membrane enzyme glycerol-3-phosphate acyltransferase esterifies an acyl-group to the sn-1 position of sn-glycerol 3-phosphate to form 1-acyl-sn-glycerol 3-phosphate (lysophosphatidic acid or LPA). The next three steps are localized to the endoplasmic reticulum membrane. The enzyme 1-acyl-sn-glycerol-3-phosphate acyltransferase converts LPA into phosphatidic acid (1,2-diacyl-sn-glycerol 3-phosphate) by esterifying an acyl-group to the sn-2 position of the glycerol backbone. Next, magnesium-dependent phosphatidate phosphatase catalyzes the conversion of phosphatidic acid into diacylglycerol. Last, the enzyme diacylglycerol O-acyltransferase synthesizes triacylglycerol from diacylglycerol and a fatty acyl-CoA.